Porphyrin and chlorophyll metabolism in Corynebacterium sp. HMSC04H06
Subsystem of 1581050.0 (lanl/friendlyNets), a genome-scale metabolic model of Corynebacterium sp. HMSC04H06. It holds 22 reactions and 9 genes.
The model file names no subsystems; reactions are grouped by the subsystem or pathway that their identifiers have in BiGG, VMH, KEGG or MetaCyc, so a group may be only a fragment of its pathway.

1. Uroporphyrinogen I carboxy-lyase, EC 4.1.1.37
   UroporphyrinogenI + 4 H+ → CoproporphyrinogenI + 4 CO2  (cytosol)
   Genes: WP_141759353.1

2. 5-aminolevulinate hydro-lyase (adding 5-aminolevulinate and cyclizing; porphobilinogen-forming), EC 4.2.1.24
   2 5-Aminolevulinate → 2 H2O + H+ + Porphobilinogen  (cytosol)
   Genes: WP_070768942.1

3. porphobilinogen:(4-[2-carboxyethyl]-3-[carboxymethyl]pyrrol-2-yl)methyltransferase (hydrolysing), EC 2.5.1.61, 4.3.1.8
   4 Porphobilinogen + H2O → Hydroxymethylbilane + 4 NH3  (cytosol)
   Genes: WP_070768925.1

4. Hydroxymethylbilane hydro-lyase(cyclizing), EC 4.2.1.75
   Hydroxymethylbilane ⇌ UroporphyrinogenIII + H2O  (cytosol)
   Genes: WP_083319182.1

5. Uroporphyrinogen-III carboxy-lyase, EC 4.1.1.37
   4 H+ + UroporphyrinogenIII → CoproporphyrinogenIII + 4 CO2  (cytosol)
   Genes: WP_141759353.1

6. Coproporphyrinogen:oxygen oxidoreductase(decarboxylating), EC 1.3.3.3
   O2 + 2 H+ + CoproporphyrinogenIII → 2 H2O + 2 CO2 + ProtoporphyrinogenIX  (cytosol)

7. Protoporphyrinogen-IX:oxygen oxidoreductase, EC 1.3.3.4
   2 ProtoporphyrinogenIX + 3 O2 → 2 Protoporphyrin + 6 H2O  (cytosol)
   Genes: WP_070768928.1

8. protoporphyrinogen oxidase, EC 1.3.3.4
   3 O2 + ProtoporphyrinogenIX ⇌ 3 H2O2 + Protoporphyrin  (cytosol)
   Genes: WP_070768928.1

9. protoheme ferro-lyase (protoporphyrin-forming), EC 4.99.1.1
   Protoporphyrin + Fe2+ → Heme + 2 H+  (cytosol)

10. protoheme IX farnesyltransferase, EC 2.5.1.-
   Heme + H2O + Farnesyldiphosphate → hemeO + PPi + H+  (cytosol)
   Genes: WP_070768112.1

11. (S)-4-Amino-5-oxopentanoate 4,5-aminomutase, EC 5.4.3.8
   5-Aminolevulinate ⇌ L-Glutamate1-semialdehyde  (cytosol)
   Genes: WP_070768137.1

12. L-glutamate-semialdehyde: NADP+ oxidoreductase(L-glutamyl-tRNA(Glu)-forming), EC 1.2.1.70
   NADPH + H+ + L-Glutamyl-tRNA-Glu ⇌ NADP + L-Glutamate1-semialdehyde + tRNA-Glu  (cytosol)
   Genes: WP_070768924.1

13. L-Glutamate:tRNA(Glu) ligase (AMP-forming), EC 6.1.1.17, 6.1.1.24
   tRNA-Glu + ATP + L-Glutamate → L-Glutamyl-tRNA-Glu + PPi + AMP + H+  (cytosol)
   Genes: WP_083319277.1 or WP_083319277.1

14. S-Adenosyl-L-methionine:uroporphyrin-III C-methyltransferase, EC 1.3.1.76
   NAD + Precorrin 2 → Sirohydrochlorin + NADH + 2 H+  (cytosol)

15. S-Adenosyl-L-methionine:uroporphyrin-III C-methyltransferase, EC 4.99.1.4
   Sirohydrochlorin + Fe2+ → 2 H+ + Siroheme  (cytosol)

16. ATP:cobinamide Cobeta-adenosyltransferase, EC 2.5.1.17
   ATP + H+ + Cobinamide → Triphosphate + Adenosyl cobinamide  (cytosol)

17. Adenosyl cobinamide kinase, EC 2.7.1.156
   Adenosyl cobinamide + ATP → Adenosyl cobinamide phosphate + ADP + H+  (cytosol)

18. Adenosyl cobinamide phosphate guanyltransferase, EC 2.7.7.62
   GTP + Adenosyl cobinamide phosphate → Adenosylcobinamide-GDP + PPi + H+  (cytosol)

19. Adenosylcobalamin 5'-phosphate synthase, EC 2.7.8.26
   alpha-Ribazole + Adenosylcobinamide-GDP → H+ + GMP + Calomide  (cytosol)

20. Nicotinate-nucleotide:dimethylbenzimidazole phospho-D-ribosyltransferase, EC 2.4.2.21
   Nicotinate ribonucleotide + Dimethylbenzimidazole → H+ + Niacin + alpha-Ribazole 5'-phosphate  (cytosol)

21. alpha-ribazole 5-phosphate phosphatase, EC 3.1.3.73
   alpha-Ribazole 5'-phosphate + H2O → alpha-Ribazole + Phosphate  (cytosol)

22. 7(1)-hydroxychlorophyll-a:NAD+ oxidoreductase, EC 1.1.1.294
   NAD + 7(1)-Hydroxychlorophyll a → NADH + H+ + Chlorophyll b  (cytosol)